Valine, leucine and isoleucine degradation in an organism or community that the file does not name
Subsystem of iGbb08 (igorshribeiro/dissertacao-ufma), a genome-scale metabolic model of an organism or community that the file does not name. It holds 3 reactions and 1 gene.
The model file names no subsystems; reactions are grouped by the subsystem or pathway that their identifiers have in BiGG, VMH, KEGG or MetaCyc, so a group may be only a fragment of its pathway.

- 4-Methyl-2-oxopentanoate + CoA + NAD+ -> CO2 + NADH + Isovaleryl-CoA in the cytosol. 2-oxoisovalerate dehydrogenase (acylating; 4-methyl-2-oxopentaoate) (EC 1.2.1.25), encoded by MBL1211200_1.
- 3-Methyl-2-oxobutanoate + CoA + NAD+ -> CO2 + NADH + Isobutyryl-CoA in the cytosol. 2-oxoisovalerate dehydrogenase (acylating; 3-methyl-2-oxobutanoate) (EC 1.2.1.25), encoded by MBL1211200_1.
- (S)-3-Methyl-2-oxopentanoate + CoA + NAD+ -> CO2 + NADH + 2-Methylbutanoyl-CoA in the cytosol. 2-oxoisovalerate dehydrogenase (acylating; 3-methyl-2-oxopentanoate) (EC 1.2.1.25), encoded by MBL1211200_1.